One subsystem of Path2Models BMID000000142350, a genome-scale metabolic model of Megamonas hypermegale ART12/1: 2 reactions and 5 genes.
The model assigns no subsystems; reactions are grouped by the KEGG pathway of their KEGG reaction, so a group may be only a fragment of its pathway. Arrows are two-way because the pipeline did not curate directions.

1. L-Alanine:NAD+ oxidoreductase (deaminating), EC 1.4.1.1
   H2O + L-alanine zwitterion + NAD(+) <-> H(+) + NADH(2-) + NH4(+) + pyruvate  (intracellular)
   Genes: MHY_27860
   KEGG R00396

2. L-glutamate:NAD+ oxidoreductase (deaminating), EC 1.4.1.2, 1.4.1.3, 1.4.1.4
   H2O + NAD(+) + L-glutamate <-> H(+) + NADH(2-) + NH4(+) + 2-oxoglutarate  (intracellular)
   Genes: MHY_24380 or MHY_04760 or MHY_22670 or MHY_28010
   KEGG R00243

Subsystem: Taurine and hypotaurine metabolism